AGORA2 Staphylococcus aureus M0438: Purine synthesis
Organism: Staphylococcus aureus M0438
11 reactions and 12 genes.

reaction | equation | compartment | EC | gene rule | PMID
adenylsuccinate lyase | N6-(1,2-Dicarboxyethyl)-AMP <-> AMP + Fumarate | cytosol | 4.3.2.2 | UIA_RS12940 | -
adenylosuccinate lyase | (S)-2-[5-Amino-1-(5-phospho-D-ribosyl)imidazole-4-carboxamido]succinate <-> 5-Amino-1-(5-Phospho-D-ribosyl)imidazole-4-carboxamide + Fumarate | cytosol | 4.3.2.2 | UIA_RS12940 | -
Phosphoribosylaminoimidazolecarboxamide Formyltransferase | 10-Formyltetrahydrofolate + 5-Amino-1-(5-Phospho-D-ribosyl)imidazole-4-carboxamide <-> 5-Formamido-1-(5-phospho-D-ribosyl)imidazole-4-carboxamide + 5,6,7,8-Tetrahydrofolate | cytosol | 2.1.2.3 | 1158531.3.960_12.peg | -
IMP Cyclohydrolase | H2O + IMP <-> 5-Formamido-1-(5-phospho-D-ribosyl)imidazole-4-carboxamide | cytosol | 2.1.2.3, 3.5.4.10 | 1158531.3.960_12.peg | -
Glutamine Phosphoribosyldiphosphate Amidotransferase | L-glutamine + H2O + 5-Phospho-alpha-D-ribose 1-diphosphate -> L-glutamate + Diphosphate + 5-Phospho-beta-D-ribosylamine | cytosol | 2.4.2.14 | 1158531.3.957.peg | -
phosphoribosylglycinamide synthetase | ATP + Glycine + 5-Phospho-beta-D-ribosylamine -> ADP + N1-(5-Phospho-D-ribosyl)glycinamide + H+ + phosphate | cytosol | 6.3.4.13 | 1158531.3.961.peg | -
phosphoribosylglycinamide formyltransferase, irreversible | 10-Formyltetrahydrofolate + N1-(5-Phospho-D-ribosyl)glycinamide -> N2-Formyl-N1-(5-phospho-D-ribosyl)glycinamide + H+ + 5,6,7,8-Tetrahydrofolate | cytosol | 2.1.2.2 | 1158531.3.959_3.peg | -
Phosphoribosylformylglycinamidine Synthase | ATP + N2-Formyl-N1-(5-phospho-D-ribosyl)glycinamide + L-glutamine + H2O -> ADP + 2-(Formamido)-N1-(5-phospho-D-ribosyl)acetamidine + L-glutamate + H+ + phosphate | cytosol | 6.3.5.3 | 1158531.3.954_7.peg or 1158531.3.955_6.peg or 1158531.3.956_5.peg | -
phosphoribosylaminoimidazole synthase | ATP + 2-(Formamido)-N1-(5-phospho-D-ribosyl)acetamidine -> ADP + 5-amino-1-(5-phospho-D-ribosyl)imidazole + 2 H+ + phosphate | cytosol | 6.3.3.1 | 1158531.3.958_8.peg | -
Phosphoribosylaminoimidazole carboxylase | 5-amino-1-(5-phospho-D-ribosyl)imidazole + ATP + Bicarbonate -> 5-amino-1-(5-phospho-D-ribosyl)imidazole-4-carboxylate + ADP + H+ + phosphate | cytosol | 4.1.1.21 | 1158531.3.951_22.peg or 1158531.3.952_15.peg | -
phosphoribosylaminoimidazolesuccinocarboxamide synthase | 5-amino-1-(5-phospho-D-ribosyl)imidazole-4-carboxylate + L-aspartate + ATP -> (S)-2-[5-Amino-1-(5-phospho-D-ribosyl)imidazole-4-carboxamido]succinate + ADP + H+ + phosphate | cytosol | 6.3.2.6 | 1158531.3.953_10.peg | -

Genes: UIA_RS12940, 1158531.3.960_12.peg, 1158531.3.951_22.peg, 1158531.3.952_15.peg, 1158531.3.959_3.peg, 1158531.3.957.peg, 1158531.3.961.peg, 1158531.3.958_8.peg, 1158531.3.953_10.peg, 1158531.3.954_7.peg, 1158531.3.955_6.peg, 1158531.3.956_5.peg